Cardiolipin Biosynthesis CL(a-15:0/21:0/i-22:0/23:0) (SMP0339025)

Organism: Mus musculus
Category: Metabolite Pathway / Metabolic

Description:
Cardiolipin (CL) is an important component of the inner mitochondrial membrane where it constitutes about 20% of the total lipid composition. It is essential for the optimal function of numerous enzymes that are involved in mitochondrial energy metabolism (Wikipedia). Cardiolipin biosynthesis occurs mainly in the mitochondria, but there also exists an alternative synthesis route for CDP-diacylglycerol that takes place in the endoplasmic reticulum. This second route may supplement this pathway. All membrane-localized enzymes are coloured dark green in the image. First, dihydroxyacetone phosphate (or glycerone phosphate) from glycolysis is used by the cytosolic enzyme glycerol-3-phosphate dehydrogenase [NAD(+)] to synthesize sn-glycerol 3-phosphate. Second, the mitochondrial outer membrane enzyme glycerol-3-phosphate acyltransferase esterifies an acyl-group to the sn-1 position of sn-glycerol 3-phosphate to form 1-acyl-sn-glycerol 3-phosphate (lysophosphatidic acid or LPA). Third, the enzyme 1-acyl-sn-glycerol-3-phosphate acyltransferase converts LPA into phosphatidic acid (PA or 1,2-diacyl-sn-glycerol 3-phosphate) by esterifying an acyl-group to the sn-2 position of the glycerol backbone. PA is then transferred to the inner mitochondrial membrane to continue cardiolipin synthesis. Fourth, magnesium-dependent phosphatidate cytidylyltransferase catalyzes the conversion of PA into CDP-diacylglycerol. Fifth, CDP-diacylglycerol--glycerol-3-phosphate 3-phosphatidyltransferase synthesizes phosphatidylglycerophosphate (PGP). Sixth, phosphatidylglycerophosphatase and protein-tyrosine phosphatase dephosphorylates PGP to form phosphatidylglycerol (PG). Last, cardiolipin synthase catalyzes the synthesis of cardiolipin by transferring a phosphatidyl group from a second CDP-diacylglycerol to PG. It requires a divalent metal cation cofactor.

References:
PMID 3027100, PMID 3755721, PMID 3015943, PMID 1721057, PMID 16682971, PMID 16141072